Dicarboxylic acid biosynthesis (C12DCA) in Yarrowia lipolytica CLIB122
Subsystem of iYLI647 (yanglu12/FBA_Analysis), a genome-scale metabolic model of Yarrowia lipolytica CLIB122. It holds 3 reactions and 8 genes.

reaction | equation | compartment | EC | gene rule | PMID
DDCAH: Dodecanoate hydroxylase | H + Nicotinamide adenine dinucleotide phosphate reduced + O2 + Dodecanoate n C120 -> H2O + Nicotinamide adenine dinucleotide phosphate + omega-hydroxy-dodecanoate | cytoplasm | - | YALI0E25982g and YALI0F01320g and YALI0D04422g | -
DDCAFAO: Fatty alcohol oxidase (dodecanoate) | O2 + omega-hydroxy-dodecanoate -> Hydrogen_peroxide + omega-oxo-dodecanoate | cytoplasm | - | YALI0B14014g | -
ALDDHDD: Aldehyde dehydrogenase (hydroxy-dodecanoate) | H2O + Nicotinamide adenine dinucleotide + omega-oxo-dodecanoate -> H + Nicotinamide adenine dinucleotide reduced + Dodecanedioate | cytoplasm | - | YALI0B01298g and YALI0E15400g and YALI0A17875g and YALI0F23793g | -

Genes: YALI0B01298g, YALI0E15400g, YALI0A17875g, YALI0F23793g, YALI0B14014g, YALI0E25982g, YALI0F01320g, YALI0D04422g